Tyrosine metabolism - Escherichia coli O45:K1:H7 S88 (ExPEC)
KEGG pathway ecz00350
Organism: Escherichia coli O45:K1:H7 S88 (ExPEC) (Prokaryotes > Bacteria > Enterobacteria > Escherichia)
Derived from the reference map by orthology, which does not show that the pathway is active here.
Class: Metabolism > Amino acid metabolism

Reactions
  L-Tyrosine <=> 3-(4-Hydroxyphenyl)pyruvate. L-Tyrosine + 2-Oxoglutarate <=> 3-(4-Hydroxyphenyl)pyruvate + L-Glutamate (R00734, EC 2.6.1.1, 2.6.1.57, 2.6.1.9). Catalysed by aspartate aminotransferase: aspC (ECS88_0956); histidinol-phosphate aminotransferase: hisC (ECS88_2120); aromatic-amino-acid transaminase: tyrB (ECS88_4533).
  Succinate semialdehyde => Succinate. Succinate semialdehyde + NAD+ + H2O <=> Succinate + NADH + H+ (R00713, EC 1.2.1.16). Catalysed by succinate-semialdehyde dehydrogenase / glutarate-semialdehyde dehydrogenase: gabD (ECS88_2925).
  Succinate semialdehyde => Succinate. Succinate semialdehyde + NADP+ + H2O <=> Succinate + NADPH + H+ (R00714, EC 1.2.1.16, 1.2.1.79). Catalysed by succinate-semialdehyde dehydrogenase / glutarate-semialdehyde dehydrogenase: gabD.
  (R)-3-(4-Hydroxyphenyl)lactate <=> 3-(4-Hydroxyphenyl)pyruvate. (R)-3-(4-Hydroxyphenyl)lactate + NAD+ <=> 3-(4-Hydroxyphenyl)pyruvate + NADH + H+ (R03337, EC 1.1.1.237). Catalysed by hydroxycarboxylate dehydrogenase B: ybiC (ECS88_0819).
  (R)-3-(4-Hydroxyphenyl)lactate <=> 3-(4-Hydroxyphenyl)pyruvate. (R)-3-(4-Hydroxyphenyl)lactate + NADP+ <=> 3-(4-Hydroxyphenyl)pyruvate + NADPH + H+ (R03339, EC 1.1.1.237). Catalysed by hydroxycarboxylate dehydrogenase B: ybiC.
  3,4-Dihydroxyphenylethyleneglycol <=> 3,4-Dihydroxymandelaldehyde. 3,4-Dihydroxyphenylethyleneglycol + NAD+ <=> 3,4-Dihydroxymandelaldehyde + NADH + H+ (R04880, EC 1.1.1.1). Catalysed by S-(hydroxymethyl)glutathione dehydrogenase / alcohol dehydrogenase: frmA (ECS88_0356); acetaldehyde dehydrogenase / alcohol dehydrogenase: adhE (ECS88_1308); alcohol dehydrogenase, propanol-preferring: adhP (ECS88_1572); alcohol dehydrogenase: yiaY (ECS88_4006).

Compounds on the reference map, across all species
Pyruvate; Succinate; L-Tyrosine; Fumarate; Phenol; Acetoacetate; Succinate semialdehyde; 3,4-Dihydroxy-L-phenylalanine; Tyramine; Hydroquinone; Homogentisate; L-Noradrenaline; 2,5-Dihydroxybenzoate; 4-Hydroxyphenylacetate; L-Adrenaline; 4-Coumarate; Dopaquinone; 4-Maleylacetoacetate; 3,5-Diiodo-L-tyrosine; 4-Fumarylacetoacetate; 3,4-Dihydroxyphenylacetate; 3-(4-Hydroxyphenyl)pyruvate; Maleic acid; L-Dopachrome; Thyroxine; Rosmarinate; Maleylpyruvate; N-Methyltyramine; Triiodothyronine; 3-Fumarylpyruvate; 3-Iodo-L-tyrosine; 2-Oxohept-3-enedioate; 4-Chlorophenylacetate; Dopamine; 4-Hydroxyphenylacetaldehyde; (R)-3-(4-Hydroxyphenyl)lactate; 3,4-Dihydroxyphenylacetaldehyde; 3-(3,4-Dihydroxyphenyl)pyruvate; 5-Carboxy-2-oxohept-3-enedioate; 5,6-Dihydroxyindole-2-carboxylate; 5-Carboxymethyl-2-hydroxymuconate; 3-Amino-3-(4-hydroxyphenyl)propanoate; 2-Hydroxy-5-carboxymethylmuconate semialdehyde; 4-(L-Alanin-3-yl)-2-hydroxy-cis,cis-muconate 6-semialdehyde; 5-(L-Alanin-3-yl)-2-hydroxy-cis,cis-muconate 6-semialdehyde; 4-Hydroxyphenylacetyl-CoA; 2-Hydroxy-3-(4-hydroxyphenyl)propenoate; 3,4-Dihydroxyphenylethyleneglycol; 3,4-Dihydroxymandelaldehyde; 5,6-Dihydroxyindole; Indole-5,6-quinone; 3,4-Dihydroxymandelate; 3-Methoxy-4-hydroxyphenylacetaldehyde; Homovanillate; 3-Methoxy-4-hydroxyphenylglycolaldehyde; 3-Methoxy-4-hydroxymandelate; Gentisate aldehyde; 3-Methoxytyramine; L-Metanephrine; L-Normetanephrine; 3-Hydroxyphenylacetate; 3-Methoxy-4-hydroxyphenylethyleneglycol; 4-Hydroxyphenylacetylglutamic acid; p-Hydroxyphenylacetylglycine; 2-Hydroxyhepta-2,4-dienedioate; 2-Carboxy-2,3-dihydro-5,6-dihydroxyindole; 4-Hydroxyphenylethanol; Salidroside; Stizolobate; Stizolobinate; Hordenine; 2,4-Dihydroxyhept-2-enedioate; 3,4-Dihydroxyphenylpropanoate; Cysteinyldopa; Phaeomelanin; Eumelanin; 5,6-Indolequinone-2-carboxylic acid; (R)-3-(3,4-Dihydroxyphenyl)lactate

Related pathways
  Citrate cycle (TCA cycle); Phenylalanine metabolism; Phenylalanine, tyrosine and tryptophan biosynthesis; Pyruvate metabolism; Butanoate metabolism
